One subsystem of AGORA2 Escherichia coli Jurua 18 11, a genome-scale metabolic model of Escherichia coli Jurua 18 11, version 2.01: 3 reactions and 1 gene.

- 3-Fluorocyclohexadiene-cis,cis-1,2-diol-1-carboxylate + Nicotinamide adenine dinucleotide => 3-Fluorocatechol + Carbon dioxide + Nicotinamide adenine dinucleotide - reduced in the cytosol. 3-fluorocyclohexadiene-cis,cis-1,2-diol-1-carboxylate:NAD+oxidoreductase (decarboxylating), encoded by WP_000347652.1.
- 4-Fluorocyclohexadiene-cis,cis-1,2-diol-1-carboxylate + Nicotinamide adenine dinucleotide <=> 4-Fluorocatechol + Carbon dioxide + Nicotinamide adenine dinucleotide - reduced in the cytosol. 4-fluorocyclohexadiene-cis,cis-1,2-diol-1-carboxylate:NAD+oxidoreductase (decarboxylating), encoded by WP_000347652.1.
- 5-Fluorocyclohexadiene-cis,cis-1,2-diol-1-carboxylate + Nicotinamide adenine dinucleotide <=> 4-Fluorocatechol + Carbon dioxide + Nicotinamide adenine dinucleotide - reduced in the cytosol. 5-Fluorocyclohexadiene-cis,cis-1,2-diol-1-carboxylate:NAD+oxidoreductase (decarboxylating), encoded by WP_000347652.1.

Subsystem: Fluorobenzoate degradation